bin48.fa_assembly.RAST.mdl (vicru93/Community-scale-metabolic-modelling-in-AD): Fatty Acid Degradation
Organism: an organism or community that the file does not name
8 reactions and 2 genes.
The model file names no subsystems; reactions are grouped by the subsystem or pathway that their identifiers have in BiGG, VMH, KEGG or MetaCyc, so a group may be only a fragment of its pathway.

reaction | equation | compartment | EC | gene rule | PMID
rxn02679_c0: Octanoyl-CoA:oxygen 2-oxidoreductase | FAD + H+ + Octanoyl-CoA <=> FADH2 + (2E)-Octenoyl-CoA | cytosol | 1.3.3.6, 1.3.99.13, 1.3.99.3, 1.3.99.- | bin48.fa_assembly.RAST.CDS.1853 and bin48.fa_assembly.RAST.CDS.1853_mRNA | -
rxn02720_c0: Lauroyl-CoA:(acceptor) 2,3-oxidoreductase | FAD + H+ + Lauroyl-CoA <=> FADH2 + (2E)-Dodecenoyl-CoA | cytosol | 1.3.3.6, 1.3.99.13, 1.3.99.3, 1.3.99.- | bin48.fa_assembly.RAST.CDS.1853 and bin48.fa_assembly.RAST.CDS.1853_mRNA | -
rxn03253_c0: Decanoyl-CoA:(acceptor) 2,3-oxidoreductase | FAD + H+ + Decanoyl-CoA <=> FADH2 + (2E)-Decenoyl-CoA | cytosol | 1.3.3.6, 1.3.99.13, 1.3.99.3, 1.3.99.- | bin48.fa_assembly.RAST.CDS.1853 and bin48.fa_assembly.RAST.CDS.1853_mRNA | -
rxn01802_c0: Glutaryl-CoA:(acceptor) 2,3-oxidoreductase (decarboxylating) | FAD + H+ + Glutaryl-CoA => CO2 + Crotonyl-CoA + FADH2 | cytosol | 1.3.99.7 | bin48.fa_assembly.RAST.CDS.1853 and bin48.fa_assembly.RAST.CDS.1853_mRNA | -
rxn00872_c0: Butanoyl-CoA:oxygen 2-oxidoreductase | Crotonyl-CoA + FADH2 => FAD + H+ + Butyryl-CoA | cytosol | 1.3.8.1, 1.3.3.6, 1.3.99.3, 1.3.99.-, 1.3.99.2 | bin48.fa_assembly.RAST.CDS.1853 and bin48.fa_assembly.RAST.CDS.1853_mRNA | -
rxn02803_c0: Tetradecanoyl-CoA:(acceptor) 2,3-oxidoreductase | FAD + H+ + Myristoyl-CoA <=> FADH2 + (2E)-Tetradecenoyl-CoA | cytosol | 1.3.3.6, 1.3.99.13, 1.3.99.3, 1.3.99.- | bin48.fa_assembly.RAST.CDS.1853 and bin48.fa_assembly.RAST.CDS.1853_mRNA | -
rxn00946_c0: Palmitoyl-CoA:oxygen 2-oxidoreductase | FAD + H+ + Palmitoyl-CoA <=> FADH2 + (2E)-Hexadecenoyl-CoA | cytosol | 1.3.99.13, 1.3.8.9, 1.3.3.6, 1.3.99.3, 1.3.99.- | bin48.fa_assembly.RAST.CDS.1853 and bin48.fa_assembly.RAST.CDS.1853_mRNA | -
rxn03251_c0: Hexanoyl-CoA:(acceptor) 2,3-oxidoreductase | FAD + H+ + Hexanoyl-CoA <=> FADH2 + (2E)-Hexenoyl-CoA | cytosol | 1.3.8.1, 1.3.99.13, 1.3.3.6, 1.3.99.3, 1.3.99.- | bin48.fa_assembly.RAST.CDS.1853 and bin48.fa_assembly.RAST.CDS.1853_mRNA | -